consensus_com (YunliEricHsieh/IMIC): Reactions with no subsystem (part 85 of 162)
Organism: an organism or community that the file does not name
46886 reactions and 11786 genes.

22901. MNXR190507_c5
   MNXM727276 + MNXM1104572 → MNXM1 + MNXM1104266 + MNXM1106160  (cytosol_5)
   Genes: HLX47_RS01355 or HLX47_RS06245 or HLX47_RS06935

22902. MNXR145261_c5
   MNXM1104266 + MNXM353 → MNXM727276 + MNXM739517  (cytosol_5)
   Genes: HLX47_RS06685

22903. MNXR136032_c5
   MNXM3 + MNXM727276 + MNXM65318 → MNXM11 + MNXM728294 + MNXM90369  (cytosol_5)
   Genes: HLX47_RS07335 or HLX47_RS06920

22904. MNXR190231_c5
   MNXM3 + MNXM236 + MNXM727276 → MNXM1 + MNXM11 + MNXM728294 + MNXM1104352  (cytosol_5)
   Genes: HLX47_RS07335 or HLX47_RS06920

22905. MNXR134954_c5_r
   MNXM740696 + MNXM1104352 → MNXM1 + MNXM727276 + MNXM7607  (cytosol_5)
   Genes: HLX47_RS12605

22906. MNXR191000_c5
   MNXM3 + MNXM727276 + MNXM402 → MNXM1 + MNXM11 + MNXM728294 + MNXM1104435  (cytosol_5)
   Genes: HLX47_RS07335 or HLX47_RS06920

22907. MNXR190982_c5
   H2O + MNXM1104435 → MNXM1 + MNXM727276 + MNXM402  (cytosol_5)

22908. MNXR136150_c5
   MNXM3 + MNXM727276 + MNXM8601 → MNXM1 + MNXM11 + MNXM728294 + MNXM18743  (cytosol_5)
   Genes: HLX47_RS07335 or HLX47_RS06920

22909. MNXR136151_c5
   MNXM3 + MNXM727276 + MNXM8600 → MNXM1 + MNXM11 + MNXM728294 + MNXM16086  (cytosol_5)
   Genes: HLX47_RS07335 or HLX47_RS06920

22910. MNXR136152_c5
   MNXM3 + MNXM727276 + MNXM8602 → MNXM1 + MNXM11 + MNXM728294 + MNXM18744  (cytosol_5)
   Genes: HLX47_RS07335 or HLX47_RS06920

22911. MNXR136347_c5
   MNXM3 + MNXM727276 + MNXM3990 → MNXM11 + MNXM728294 + MNXM8749  (cytosol_5)
   Genes: HLX47_RS07335 or HLX47_RS06920

22912. MNXR136348_c5
   MNXM3 + MNXM727276 + MNXM4586 → MNXM11 + MNXM728294 + MNXM8304  (cytosol_5)
   Genes: HLX47_RS07335 or HLX47_RS06920

22913. MNXR136349_c5
   MNXM3 + MNXM727276 + MNXM3272 → MNXM11 + MNXM728294 + MNXM8751  (cytosol_5)
   Genes: HLX47_RS07335 or HLX47_RS06920

22914. MNXR136350_c5
   MNXM3 + MNXM727276 + MNXM3273 → MNXM11 + MNXM728294 + MNXM8753  (cytosol_5)
   Genes: HLX47_RS07335 or HLX47_RS06920

22915. MNXR136352_c5
   MNXM3 + MNXM727276 + MNXM734130 → MNXM11 + MNXM728294 + MNXM8755  (cytosol_5)
   Genes: HLX47_RS07335 or HLX47_RS06920

22916. MNXR151376_c5
   MNXM727276 + MNXM728548 → MNXM1104283 + MNXM740696  (cytosol_5)
   Genes: HLX47_RS12605

22917. MNXR152835_c5
   MNXM735438 + MNXM1104283 → MNXM732620 + MNXM1104173  (cytosol_5)
   Genes: HLX47_RS06925

22918. MNXR150904_c5_r
   MNXM1106160 + MNXM740696 → MNXM1 + MNXM727276 + MNXM728536  (cytosol_5)
   Genes: HLX47_RS12605

22919. MNXR152859_c5
   MNXM727276 + MNXM2214 → MNXM1103458 + MNXM740696  (cytosol_5)
   Genes: HLX47_RS12445

22920. MNXR152859_c5_r
   MNXM1103458 + MNXM740696 → MNXM727276 + MNXM2214  (cytosol_5)
   Genes: HLX47_RS12445

22921. MNXR136034_c5
   MNXM3 + MNXM727276 + MNXM900 → MNXM11 + MNXM728294 + MNXM56353  (cytosol_5)
   Genes: HLX47_RS06920 and HLX47_RS01360

22922. MNXR135836_c5
   MNXM56353 → MNXM1 + MNXM1104633  (cytosol_5)
   Genes: HLX47_RS06930

22923. MNXR136033_c5
   MNXM3 + MNXM727276 + MNXM65309 → MNXM11 + MNXM728294 + MNXM1105956  (cytosol_5)
   Genes: HLX47_RS06920 and HLX47_RS01360

22924. MNXR135910_c5
   MNXM1105956 → MNXM1104783  (cytosol_5)
   Genes: HLX47_RS06930

22925. MNXR145554_c5_r
   MNXM727276 + MNXM731937 → MNXM740692 + MNXM1106093  (cytosol_5)
   Genes: HLX47_RS12605

22926. MNXR188623_c5_r
   MNXM727276 + MNXM1499 → MNXM9 + MNXM1106156  (cytosol_5)
   Genes: HLX47_RS01330

22927. MNXR190204_c5_r
   MNXM727276 + MNXM730792 → MNXM1277 + MNXM1104535  (cytosol_5)
   Genes: HLX47_RS10085

22928. MNXR153366_c5
   MNXM1277 + MNXM1104535 → MNXM727276 + MNXM730790  (cytosol_5)
   Genes: HLX47_RS10085

22929. MNXR111474_c5_r
   MNXM727276 + MNXM731117 → MNXM1104266 + MNXM738499  (cytosol_5)
   Genes: HLX47_RS01355 or HLX47_RS06245 or HLX47_RS06935

22930. MNXR157846_c5_r
   MNXM1104266 + MNXM1093064 → MNXM727276 + MNXM1092868  (cytosol_5)
   Genes: HLX47_RS04965

22931. MNXR111478_c5_r
   MNXM727276 + MNXM731112 → MNXM1104266 + MNXM738494  (cytosol_5)
   Genes: HLX47_RS01355 or HLX47_RS06245 or HLX47_RS06935

22932. MNXR145929_c5_r
   MNXM1104266 + MNXM1277 → MNXM727276 + MNXM730606  (cytosol_5)
   Genes: HLX47_RS10085

22933. MNXR111482_c5_r
   MNXM727276 + MNXM731107 → MNXM1104266 + MNXM731086  (cytosol_5)
   Genes: HLX47_RS01355 or HLX47_RS06245 or HLX47_RS06935

22934. MNXR188216_c5_r
   MNXM20 + H2O + MNXM1104266 → MNXM1 + MNXM727276 + MNXM1104627  (cytosol_5)
   Genes: HLX47_RS11935

22935. MNXR111520_c5_r
   MNXM727276 + MNXM91783 → MNXM1104266 + MNXM1104405  (cytosol_5)
   Genes: HLX47_RS01355 or HLX47_RS06245 or HLX47_RS06935

22936. MNXR147175_c5_r
   MNXM1104266 + MNXM458 → MNXM26 + MNXM1104300  (cytosol_5)
   Genes: HLX47_RS01615 and HLX47_RS01620 or HLX47_RS06915

22937. MNXR111417_c5_r
   MNXM26 + MNXM738113 → MNXM1 + MNXM1104266 + MNXM5523  (cytosol_5)
   Genes: HLX47_RS01615 and HLX47_RS01620 or HLX47_RS06915

22938. MNXR111670_c5_r
   MNXM1104266 + MNXM738155 → MNXM727276 + MNXM733979  (cytosol_5)
   Genes: HLX47_RS01355 or HLX47_RS06245 or HLX47_RS06935

22939. MNXR111536_c5_r
   MNXM727276 + MNXM739237 → MNXM1104266 + MNXM1106061  (cytosol_5)
   Genes: HLX47_RS01355 or HLX47_RS06245 or HLX47_RS06935

22940. MNXR116529_c5_r
   MNXM26 + MNXM3159 → MNXM1 + MNXM1104266 + MNXM733230  (cytosol_5)
   Genes: HLX47_RS02115 or HLX47_RS05275 or HLX47_RS05540 or HLX47_RS05580 or HLX47_RS06180 or HLX47_RS12220 or HLX47_RS13135 or HLX47_RS13245 or HLX47_RS13790

22941. MNXR114634_c5
   MNXM8 + MNXM733230 → MNXM1 + MNXM10 + MNXM20  (cytosol_5)
   Genes: HLX47_RS11115

22942. MNXR97144_c5
   MNXM20 + MNXM644 → MNXM1 + MNXM741173 + H2O + MNXM480  (cytosol_5)
   Genes: HLX47_RS06100

22943. MNXR145083_c5
   MNXM3 + MNXM741173 + MNXM90886 → MNXM1 + MNXM11 + MNXM728294 + MNXM731037  (cytosol_5)
   Genes: HLX47_RS01750

22944. MNXR95862_c5_r
   MNXM244 + MNXM741173 → MNXM144 + MNXM20  (cytosol_5)
   Genes: HLX47_RS06380

22945. MNXR111772_c5
   MNXM3 + MNXM20 + MNXM60 → MNXM1 + MNXM9 + MNXM40333 + MNXM1093495  (cytosol_5)
   Genes: HLX47_RS03200 or HLX47_RS02830 and HLX47_RS09995

22946. MNXR148083_c5
   MNXM20 + MNXM733010 → MNXM741173 + MNXM1106168  (cytosol_5)
   Genes: HLX47_RS00865 or HLX47_RS01800 or HLX47_RS05365 or HLX47_RS05530 or HLX47_RS06100 or HLX47_RS10310

22947. MNXR148083_c5_r
   MNXM741173 + MNXM1106168 → MNXM20 + MNXM733010  (cytosol_5)
   Genes: HLX47_RS00865 or HLX47_RS01800 or HLX47_RS05365 or HLX47_RS05530 or HLX47_RS06100 or HLX47_RS10310

22948. MNXR95434_c5
   MNXM20 + MNXM164994 → MNXM741173 + MNXM1872  (cytosol_5)
   Genes: HLX47_RS10310

22949. MNXR95434_c5_r
   MNXM741173 + MNXM1872 → MNXM20 + MNXM164994  (cytosol_5)
   Genes: HLX47_RS10310

22950. MNXR95477_c5
   H2O + MNXM164994 → MNXM26 + MNXM644  (cytosol_5)
   Genes: HLX47_RS01640 or HLX47_RS04340 or HLX47_RS06205

22951. MNXR173359_c5_r
   MNXM26 + MNXM3159 → MNXM1 + MNXM1104266 + MNXM733231  (cytosol_5)
   Genes: HLX47_RS02115 or HLX47_RS05275 or HLX47_RS05540 or HLX47_RS05580 or HLX47_RS06180 or HLX47_RS12220 or HLX47_RS13135 or HLX47_RS13245 or HLX47_RS13790

22952. MNXR112547_c5_r
   MNXM26 + MNXM732471 → H2O + MNXM3314  (cytosol_5)

22953. MNXR112547_c5
   H2O + MNXM3314 → MNXM26 + MNXM732471  (cytosol_5)

22954. MNXR97143_c5
   MNXM644 → MNXM529  (cytosol_5)
   Genes: HLX47_RS02235

22955. MNXR105013_c5
   MNXM3 + MNXM529 + MNXM741611 → MNXM1 + MNXM9 + MNXM40333 + MNXM1446  (cytosol_5)
   Genes: HLX47_RS09345

22956. MNXR148841_c5
   MNXM3 + MNXM1446 + MNXM1104679 → MNXM1 + MNXM9 + MNXM40333 + MNXM732168  (cytosol_5)
   Genes: HLX47_RS12420

22957. MNXR147821_c5
   MNXM3 + MNXM529 + MNXM741612 → MNXM1 + MNXM9 + MNXM40333 + MNXM1446  (cytosol_5)
   Genes: HLX47_RS10430

22958. MNXR97143_c5_r
   MNXM529 → MNXM644  (cytosol_5)
   Genes: HLX47_RS02235

22959. MNXR97074_c5_r
   MNXM20 + MNXM840 → MNXM741173 + MNXM361  (cytosol_5)
   Genes: HLX47_RS06380

22960. MNXR154000_c5_r
   MNXM741173 + MNXM421 → H2O + MNXM1091950  (cytosol_5)
   Genes: HLX47_RS12710 and HLX47_RS12720

22961. MNXR154000_c5
   H2O + MNXM1091950 → MNXM741173 + MNXM421  (cytosol_5)
   Genes: HLX47_RS12710 and HLX47_RS12720

22962. MNXR140386_c5
   MNXM421 + MNXM728662 → H2O + MNXM722728  (cytosol_5)
   Genes: HLX47_RS08760

22963. MNXR155472_c5_r
   MNXM421 + MNXM331 → MNXM1 + H2O + MNXM1092497  (cytosol_5)

22964. MNXR137140_c5_r
   MNXM741173 + MNXM29 → H2O + MNXM8667  (cytosol_5)
   Genes: HLX47_RS02845

22965. MNXR137140_c5
   H2O + MNXM8667 → MNXM741173 + MNXM29  (cytosol_5)
   Genes: HLX47_RS02845

22966. MNXR111096_c5
   MNXM735438 + MNXM29 → MNXM732620 + MNXM1984  (cytosol_5)
   Genes: HLX47_RS13640

22967. MNXR137145_c5_r
   MNXM29 + MNXM1107821 → H2O + MNXM8664  (cytosol_5)
   Genes: HLX47_RS02845

22968. MNXR137145_c5
   H2O + MNXM8664 → MNXM29 + MNXM1107821  (cytosol_5)
   Genes: HLX47_RS02845

22969. MNXR153029_c5
   MNXM3 + MNXM1107821 + MNXM90665 → MNXM1 + MNXM11 + MNXM728294 + MNXM741178  (cytosol_5)
   Genes: HLX47_RS02510

22970. MNXR154646_c5_r
   MNXM1108206 + MNXM29 → H2O + MNXM731368  (cytosol_5)
   Genes: HLX47_RS02845

22971. MNXR154646_c5
   H2O + MNXM731368 → MNXM1108206 + MNXM29  (cytosol_5)
   Genes: HLX47_RS02845

22972. MNXR105129_c5
   MNXM1108206 + MNXM276 → MNXM738804 + MNXM46  (cytosol_5)
   Genes: HLX47_RS06100

22973. MNXR147400_c5
   MNXM46 + MNXM696 → MNXM1108206 + MNXM737312  (cytosol_5)
   Genes: HLX47_RS06100

22974. MNXR96099_c5
   MNXM1108206 → MNXM729302 + MNXM737340  (cytosol_5)
   Genes: HLX47_RS08570

22975. MNXR153042_c5
   MNXM3 + MNXM1108206 + MNXM90752 → MNXM1 + MNXM11 + MNXM728294 + MNXM730168  (cytosol_5)
   Genes: HLX47_RS03325

22976. MNXR149850_c5_r
   MNXM741173 + MNXM737312 → MNXM20 + MNXM696  (cytosol_5)
   Genes: HLX47_RS10310

22977. MNXR95923_c5_r
   MNXM20 + MNXM738804 → MNXM741173 + MNXM276  (cytosol_5)
   Genes: HLX47_RS06100

22978. MNXR192556_c5_r
   MNXM741173 + MNXM46 → MNXM20 + MNXM1108206  (cytosol_5)
   Genes: HLX47_RS11790

22979. MNXR100288_c5_r
   MNXM741173 → MNXM331  (cytosol_5)
   Genes: HLX47_RS09850

22980. MNXR146663_c5
   MNXM3 + MNXM331 + MNXM732162 → MNXM1 + MNXM9 + MNXM40333 + MNXM741612  (cytosol_5)
   Genes: HLX47_RS09760

22981. MNXR190730_c5_r
   MNXM741173 + MNXM1103447 → MNXM20 + MNXM728337  (cytosol_5)
   Genes: HLX47_RS01445

22982. MNXR189125_c5
   MNXM8 + H2O + MNXM728337 → MNXM1 + MNXM10 + MNXM1103447 + MNXM729302  (cytosol_5)
   Genes: HLX47_RS13775

22983. MNXR102220_c5_r
   MNXM741173 + MNXM1093051 → MNXM20 + MNXM741175  (cytosol_5)
   Genes: HLX47_RS10710

22984. MNXR96230_c5_r
   MNXM732866 + MNXM741173 → MNXM20 + MNXM199  (cytosol_5)
   Genes: HLX47_RS01445

22985. MNXR95160_c5_r
   MNXM741173 + MNXM263 → MNXM20 + MNXM268  (cytosol_5)
   Genes: HLX47_RS05535 or HLX47_RS06380

22986. MNXR95904_c5_r
   MNXM741173 + MNXM1410 → MNXM20 + MNXM792  (cytosol_5)
   Genes: HLX47_RS05535 or HLX47_RS05695 or HLX47_RS06380

22987. MNXR100134_c5_r
   MNXM741173 + MNXM162546 → H2O + MNXM734248  (cytosol_5)
   Genes: HLX47_RS07615

22988. MNXR100134_c5
   H2O + MNXM734248 → MNXM741173 + MNXM162546  (cytosol_5)
   Genes: HLX47_RS07615

22989. MNXR148422_c5_r
   MNXM162546 + MNXM2091 → MNXM734248 + MNXM735848  (cytosol_5)
   Genes: HLX47_RS07615

22990. MNXR148422_c5
   MNXM734248 + MNXM735848 → MNXM162546 + MNXM2091  (cytosol_5)
   Genes: HLX47_RS07615

22991. MNXR151409_c5_r
   MNXM741173 + MNXM305 → MNXM20 + MNXM732376  (cytosol_5)
   Genes: HLX47_RS05535 or HLX47_RS06380

22992. MNXR145600_c5
   MNXM3 + MNXM738804 + MNXM90882 → MNXM1 + MNXM11 + MNXM728294 + MNXM741324  (cytosol_5)
   Genes: HLX47_RS08880

22993. MNXR112155_c5
   MNXM738804 → MNXM652 + MNXM1454  (cytosol_5)
   Genes: HLX47_RS05875 or HLX47_RS06980 or HLX47_RS06975

22994. MNXR104383_c5
   MNXM652 + MNXM820 → MNXM1 + MNXM25 + MNXM738804  (cytosol_5)
   Genes: HLX47_RS06980 or HLX47_RS06975

22995. MNXR151718_c5
   H2O + MNXM738804 + MNXM729079 → MNXM741334 + MNXM2245  (cytosol_5)
   Genes: HLX47_RS11085

22996. MNXR151715_c5
   MNXM741334 + MNXM2245 → H2O + MNXM729076 + MNXM738804  (cytosol_5)
   Genes: HLX47_RS11085

22997. MNXR154657_c5_r
   MNXM29 + MNXM738804 → H2O + MNXM1093061  (cytosol_5)
   Genes: HLX47_RS02845

22998. MNXR154657_c5
   H2O + MNXM1093061 → MNXM29 + MNXM738804  (cytosol_5)
   Genes: HLX47_RS02845

22999. MNXR154653_c5_r
   MNXM37 + MNXM29 → H2O + MNXM1093059  (cytosol_5)
   Genes: HLX47_RS02845

23000. MNXR154653_c5
   H2O + MNXM1093059 → MNXM37 + MNXM29  (cytosol_5)
   Genes: HLX47_RS02845

23001. MNXR104361_c5_r
   MNXM29 + MNXM392 → MNXM737787 + MNXM69  (cytosol_5)

23002. MNXR103268_c5
   MNXM737787 + MNXM736325 → MNXM1 + MNXM1103302 + MNXM7664  (cytosol_5)

23003. MNXR103270_c5
   MNXM737787 + MNXM736316 → MNXM1 + MNXM1103302 + MNXM7660  (cytosol_5)

23004. MNXR146410_c5
   MNXM737787 → MNXM23 + MNXM729302  (cytosol_5)
   Genes: HLX47_RS12630 and HLX47_RS12635

23005. MNXR146597_c5
   MNXM737787 + MNXM735090 → H2O + MNXM741553  (cytosol_5)
   Genes: HLX47_RS02045 and HLX47_RS02040

23006. MNXR146604_c5
   MNXM3 + MNXM741553 + MNXM90755 → MNXM1 + MNXM11 + MNXM728294 + MNXM741203  (cytosol_5)
   Genes: HLX47_RS10535

23007. MNXR104344_c5
   MNXM737787 → H2O + MNXM734499  (cytosol_5)
   Genes: HLX47_RS12630 and HLX47_RS12635

23008. MNXR94778_c5
   H2O + MNXM734499 → MNXM23 + MNXM729302  (cytosol_5)
   Genes: HLX47_RS12630 and HLX47_RS12635

23009. MNXR104344_c5_r
   H2O + MNXM734499 → MNXM737787  (cytosol_5)
   Genes: HLX47_RS12630 and HLX47_RS12635

23010. MNXR146414_c5
   MNXM737787 + MNXM730763 → H2O + MNXM741553 + MNXM739946  (cytosol_5)
   Genes: HLX47_RS02045 and HLX47_RS02040

23011. MNXR153519_c5_r
   MNXM77 + MNXM739946 → MNXM1106095  (cytosol_5)
   Genes: HLX47_RS05560

23012. MNXR146532_c5_r
   MNXM77 + MNXM739946 → MNXM1103932  (cytosol_5)
   Genes: HLX47_RS12200

23013. MNXR151536_c5_r
   MNXM735090 + MNXM739946 → MNXM730763  (cytosol_5)
   Genes: HLX47_RS02045 and HLX47_RS02040

23014. MNXR151535_c5
   MNXM730763 → MNXM739945 + MNXM735090  (cytosol_5)
   Genes: HLX47_RS02045 and HLX47_RS02040

23015. MNXR146555_c5_r
   MNXM1107898 + MNXM739945 → MNXM258 + MNXM186  (cytosol_5)
   Genes: HLX47_RS07905

23016. MNXR103434_c5_r
   MNXM186 → MNXM901  (cytosol_5)
   Genes: HLX47_RS09000 or HLX47_RS12660

23017. MNXR104083_c5_r
   MNXM186 → MNXM145  (cytosol_5)
   Genes: HLX47_RS12660

23018. MNXR104083_c5
   MNXM145 → MNXM186  (cytosol_5)
   Genes: HLX47_RS12660

23019. MNXR106812_c5_r
   MNXM258 + MNXM186 → MNXM1107898 + MNXM739946  (cytosol_5)
   Genes: HLX47_RS07905

23020. MNXR112107_c5_r
   MNXM1107898 + MNXM258 → MNXM733314 + MNXM739946  (cytosol_5)

23021. MNXR110598_c5_r
   MNXM739946 + MNXM1108350 → MNXM256 + MNXM186  (cytosol_5)
   Genes: HLX47_RS07905

23022. MNXR145972_c5_r
   MNXM1107898 → MNXM1105855  (cytosol_5)
   Genes: HLX47_RS10685

23023. MNXR157504_c5_r
   MNXM1105855 → MNXM1105858  (cytosol_5)

23024. MNXR180438_c5
   H2O + MNXM1105858 → MNXM9 + MNXM1105941  (cytosol_5)
   Genes: HLX47_RS10030

23025. MNXR192018_c5_r
   MNXM1105858 → MNXM1106065  (cytosol_5)
   Genes: HLX47_RS12015

23026. MNXR192018_c5
   MNXM1106065 → MNXM1105858  (cytosol_5)
   Genes: HLX47_RS12015

23027. MNXR145962_c5_r
   MNXM1105858 → MNXM1106068  (cytosol_5)
   Genes: HLX47_RS10275

23028. MNXR136808_c5
   MNXM1106068 → MNXM1105856  (cytosol_5)
   Genes: HLX47_RS10275

23029. MNXR136808_c5_r
   MNXM1105856 → MNXM1106068  (cytosol_5)
   Genes: HLX47_RS10275

23030. MNXR152166_c5
   MNXM1101474 + MNXM1106068 → MNXM11 + MNXM1104702  (cytosol_5)
   Genes: HLX47_RS00770

23031. MNXR145632_c5_r
   MNXM1106065 + MNXM1104617 → MNXM9 + MNXM1104039  (cytosol_5)

23032. MNXR109496_c5_r
   MNXM1107898 → MNXM1659  (cytosol_5)
   Genes: HLX47_RS01365

23033. MNXR109496_c5
   MNXM1659 → MNXM1107898  (cytosol_5)
   Genes: HLX47_RS01365

23034. MNXR109495_c5_r
   MNXM1659 → MNXM736417 + MNXM145  (cytosol_5)
   Genes: HLX47_RS01370

23035. MNXR109495_c5
   MNXM736417 + MNXM145 → MNXM1659  (cytosol_5)
   Genes: HLX47_RS01370

23036. MNXR190887_c5
   MNXM145 → MNXM1 + MNXM39 + MNXM1102295  (cytosol_5)
   Genes: HLX47_RS11320

23037. MNXR189850_c5_r
   MNXM145 → MNXM1104056  (cytosol_5)
   Genes: HLX47_RS04600 or HLX47_RS04380

23038. MNXR146810_c5
   MNXM736417 + MNXM490899 → MNXM726277  (cytosol_5)

23039. MNXR146812_c5
   MNXM8 + MNXM726277 → MNXM1 + MNXM10 + MNXM741595  (cytosol_5)
   Genes: HLX47_RS12785

23040. MNXR146810_c5_r
   MNXM726277 → MNXM736417 + MNXM490899  (cytosol_5)

23041. MNXR100355_c5
   MNXM310 + MNXM490899 → MNXM1093274  (cytosol_5)
   Genes: HLX47_RS02050

23042. MNXR100353_c5
   H2O + MNXM1093274 → MNXM1 + MNXM731834 + MNXM490899  (cytosol_5)
   Genes: HLX47_RS02050 or HLX47_RS06590 or HLX47_RS07230 or HLX47_RS09505

23043. MNXR147201_c5
   MNXM490899 + MNXM381 → MNXM683 + MNXM730665  (cytosol_5)
   Genes: HLX47_RS07615

23044. MNXR147201_c5_r
   MNXM683 + MNXM730665 → MNXM490899 + MNXM381  (cytosol_5)
   Genes: HLX47_RS07615

23045. MNXR94792_c5_r
   MNXM732866 + MNXM736417 → MNXM959  (cytosol_5)

23046. MNXR94792_c5
   MNXM959 → MNXM732866 + MNXM736417  (cytosol_5)

23047. MNXR146573_c5_r
   MNXM739945 → MNXM77  (cytosol_5)
   Genes: HLX47_RS00350

23048. MNXR166038_c5_r
   MNXM77 + MNXM732880 → MNXM1104186  (cytosol_5)
   Genes: HLX47_RS13260

23049. MNXR166038_c5
   MNXM1104186 → MNXM77 + MNXM732880  (cytosol_5)
   Genes: HLX47_RS13260

23050. MNXR146574_c5_r
   MNXM77 → MNXM739946  (cytosol_5)
   Genes: HLX47_RS00350

23051. MNXR151551_c5_r
   MNXM244 + MNXM77 → MNXM731882  (cytosol_5)
   Genes: HLX47_RS12200

23052. MNXR151551_c5
   MNXM731882 → MNXM244 + MNXM77  (cytosol_5)
   Genes: HLX47_RS12200

23053. MNXR153524_c5_r
   MNXM77 + MNXM734590 → MNXM738644  (cytosol_5)
   Genes: HLX47_RS13260

23054. MNXR153524_c5
   MNXM738644 → MNXM77 + MNXM734590  (cytosol_5)
   Genes: HLX47_RS13260

23055. MNXR151400_c5_r
   MNXM728662 + MNXM734590 → MNXM730300  (cytosol_5)
   Genes: HLX47_RS08755

23056. MNXR151400_c5
   MNXM730300 → MNXM728662 + MNXM734590  (cytosol_5)
   Genes: HLX47_RS08755

23057. MNXR151536_c5
   MNXM730763 → MNXM735090 + MNXM739946  (cytosol_5)
   Genes: HLX47_RS02045 and HLX47_RS02040

23058. MNXR146418_c5
   MNXM3 + MNXM737787 + MNXM91028 → 2 MNXM1 + MNXM11 + MNXM728294 + MNXM741353  (cytosol_5)
   Genes: HLX47_RS06700

23059. MNXR112540_c5
   MNXM737787 + MNXM1103753 → H2O + MNXM29 + MNXM1103747  (cytosol_5)
   Genes: HLX47_RS12265

23060. MNXR192575_c5
   MNXM1103747 + MNXM520 → MNXM1103787 + MNXM1106084  (cytosol_5)
   Genes: HLX47_RS06025

23061. MNXR192575_c5_r
   MNXM1103787 + MNXM1106084 → MNXM1103747 + MNXM520  (cytosol_5)
   Genes: HLX47_RS06025

23062. MNXR152181_c5_r
   MNXM29 + MNXM741664 → H2O + MNXM739791  (cytosol_5)
   Genes: HLX47_RS11560 or HLX47_RS02845 or HLX47_RS10785

23063. MNXR152181_c5
   H2O + MNXM739791 → MNXM29 + MNXM741664  (cytosol_5)
   Genes: HLX47_RS11560 or HLX47_RS02845 or HLX47_RS10785

23064. MNXR151487_c5_r
   MNXM29 + MNXM76 → H2O + MNXM740896  (cytosol_5)
   Genes: HLX47_RS11560 or HLX47_RS02845 or HLX47_RS10785

23065. MNXR151487_c5
   H2O + MNXM740896 → MNXM29 + MNXM76  (cytosol_5)
   Genes: HLX47_RS11560 or HLX47_RS02845 or HLX47_RS10785

23066. MNXR137157_c5_r
   MNXM738068 + MNXM29 → H2O + MNXM737701  (cytosol_5)
   Genes: HLX47_RS11560 or HLX47_RS02845 or HLX47_RS10785

23067. MNXR137157_c5
   H2O + MNXM737701 → MNXM738068 + MNXM29  (cytosol_5)
   Genes: HLX47_RS11560 or HLX47_RS02845 or HLX47_RS10785

23068. MNXR191114_c5_r
   MNXM29 + MNXM1106761 → H2O + MNXM126241  (cytosol_5)
   Genes: HLX47_RS11560 or HLX47_RS02845 or HLX47_RS10785

23069. MNXR191114_c5
   H2O + MNXM126241 → MNXM29 + MNXM1106761  (cytosol_5)
   Genes: HLX47_RS11560 or HLX47_RS02845 or HLX47_RS10785

23070. MNXR134353_c5
   MNXM738068 + MNXM739517 → MNXM1 + MNXM26 + MNXM729663  (cytosol_5)
   Genes: HLX47_RS06980 or HLX47_RS06975

23071. MNXR151548_c5
   H2O + MNXM729663 → MNXM159 + MNXM738068 + MNXM729302  (cytosol_5)
   Genes: HLX47_RS05875 or HLX47_RS06980 or HLX47_RS06975

23072. MNXR103120_c5
   MNXM3 + MNXM738068 + MNXM735771 → 2 MNXM1 + MNXM11 + MNXM728294 + MNXM730898  (cytosol_5)
   Genes: HLX47_RS09620

23073. MNXR152931_c5
   MNXM738068 + MNXM739517 → MNXM1 + MNXM26 + MNXM319  (cytosol_5)
   Genes: HLX47_RS06980

23074. MNXR147683_c5_r
   MNXM738068 + MNXM820 → MNXM1 + MNXM25 + MNXM729663  (cytosol_5)
   Genes: HLX47_RS06980 or HLX47_RS06975

23075. MNXR151505_c5
   H2O + MNXM729663 → MNXM23 + MNXM729302 + MNXM123  (cytosol_5)
   Genes: HLX47_RS05365 or HLX47_RS05875 or HLX47_RS06980 or HLX47_RS06975

23076. MNXR106661_c5
   MNXM76 → MNXM729302 + MNXM505  (cytosol_5)
   Genes: HLX47_RS06705

23077. MNXR146618_c5
   MNXM3 + MNXM76 + MNXM90668 → MNXM1 + MNXM11 + MNXM728294 + MNXM741216  (cytosol_5)
   Genes: HLX47_RS11140

23078. MNXR106649_c5
   MNXM741664 → MNXM729302 + MNXM736095  (cytosol_5)
   Genes: HLX47_RS06705

23079. MNXR111381_c5_r
   MNXM736095 + MNXM3766 → MNXM726662 + MNXM987  (cytosol_5)

23080. MNXR111381_c5
   MNXM726662 + MNXM987 → MNXM736095 + MNXM3766  (cytosol_5)

23081. MNXR146001_c5
   MNXM3 + MNXM741664 + MNXM90753 → MNXM1 + MNXM11 + MNXM728294 + MNXM741197  (cytosol_5)
   Genes: HLX47_RS09905 and HLX47_RS09910

23082. MNXR100030_c5
   H2O + MNXM37 → MNXM741173 + MNXM729302  (cytosol_5)
   Genes: HLX47_RS01790 and HLX47_RS01795

23083. MNXR188249_c5
   MNXM37 + MNXM1408 → MNXM1 + MNXM741173 + MNXM1103365 + MNXM1422  (cytosol_5)
   Genes: HLX47_RS05080 and HLX47_RS05070

23084. MNXR100813_c5
   MNXM1422 → H2O + MNXM1456  (cytosol_5)
   Genes: HLX47_RS05065

23085. MNXR190938_c5
   MNXM3 + H2O + MNXM37 + MNXM1103300 → 2 MNXM1 + MNXM11 + MNXM728294 + MNXM8 + MNXM741173  (cytosol_5)
   Genes: HLX47_RS11670

23086. MNXR145020_c5
   MNXM8 + 2 H2O + MNXM1105901 → 3 MNXM1 + MNXM10 + MNXM1107695  (cytosol_5)
   Genes: HLX47_RS02115 or HLX47_RS05275 or HLX47_RS05540 or HLX47_RS05580 or HLX47_RS06180 or HLX47_RS12220 or HLX47_RS13135 or HLX47_RS13245 or HLX47_RS13790

23087. MNXR104876_c5
   MNXM8 + H2O + MNXM940 → 2 MNXM1 + MNXM10 + MNXM738927  (cytosol_5)
   Genes: HLX47_RS02115 or HLX47_RS05275 or HLX47_RS05540 or HLX47_RS05580 or HLX47_RS06180 or HLX47_RS12220 or HLX47_RS13135 or HLX47_RS13245 or HLX47_RS13790

23088. MNXR100698_c5
   MNXM8 + MNXM736064 → 2 MNXM1 + MNXM10 + MNXM848  (cytosol_5)
   Genes: HLX47_RS02710

23089. MNXR94842_c5
   MNXM8 + MNXM988 → MNXM1 + MNXM10 + MNXM153  (cytosol_5)
   Genes: HLX47_RS06105

23090. MNXR109412_c5
   MNXM8 + H2O + MNXM2992 → 2 MNXM1 + MNXM10 + MNXM1103496  (cytosol_5)
   Genes: HLX47_RS02115 or HLX47_RS05275 or HLX47_RS05540 or HLX47_RS05580 or HLX47_RS06180 or HLX47_RS12220 or HLX47_RS13135 or HLX47_RS13245 or HLX47_RS13790

23091. MNXR105208_c5
   MNXM8 + H2O + MNXM754 → 2 MNXM1 + MNXM10 + MNXM982  (cytosol_5)
   Genes: HLX47_RS02115 or HLX47_RS05275 or HLX47_RS05540 or HLX47_RS05580 or HLX47_RS06180 or HLX47_RS12220 or HLX47_RS13135 or HLX47_RS13245 or HLX47_RS13790

23092. MNXR96813_c5
   MNXM8 + H2O + MNXM858 → 2 MNXM1 + MNXM10 + MNXM573  (cytosol_5)
   Genes: HLX47_RS11710

23093. MNXR110812_c5
   MNXM8 + MNXM5666 → 2 MNXM1 + MNXM10 + MNXM3108  (cytosol_5)
   Genes: HLX47_RS02115 or HLX47_RS05275 or HLX47_RS05540 or HLX47_RS05580 or HLX47_RS12220 or HLX47_RS13135 or HLX47_RS13245 or HLX47_RS13790

23094. MNXR95755_c5
   MNXM8 + H2O + MNXM1017 → 2 MNXM1 + MNXM10 + MNXM458  (cytosol_5)
   Genes: HLX47_RS02115 or HLX47_RS05275 or HLX47_RS05540 or HLX47_RS05580 or HLX47_RS12220 or HLX47_RS13135 or HLX47_RS13245 or HLX47_RS13790

23095. MNXR188483_c5
   MNXM8 + MNXM1103553 → MNXM1 + MNXM5 + MNXM1103285  (cytosol_5)
   Genes: HLX47_RS10485

23096. MNXR101884_c5
   MNXM8 + MNXM286 → MNXM1 + MNXM5 + MNXM735047  (cytosol_5)
   Genes: HLX47_RS10485

23097. MNXR95454_c5_r
   2 MNXM735047 → MNXM286 + MNXM432  (cytosol_5)
   Genes: HLX47_RS03805

23098. MNXR102042_c5
   H2O + MNXM286 → MNXM1 + MNXM9 + MNXM735047  (cytosol_5)

23099. MNXR102036_c5
   H2O + MNXM432 → MNXM9 + MNXM625  (cytosol_5)
   Genes: HLX47_RS00465

23100. MNXR101885_c5
   MNXM8 + MNXM344 → MNXM1 + MNXM5 + MNXM436  (cytosol_5)
   Genes: HLX47_RS10485

23101. MNXR101886_c5
   MNXM8 + MNXM360 → MNXM1 + MNXM5 + MNXM411  (cytosol_5)
   Genes: HLX47_RS10485

23102. MNXR101887_c5
   MNXM8 + MNXM394 → MNXM1 + MNXM5 + MNXM152  (cytosol_5)
   Genes: HLX47_RS10485

23103. MNXR113581_c5
   MNXM8 + MNXM734080 → MNXM10 + MNXM13 + MNXM145  (cytosol_5)
   Genes: HLX47_RS02745

23104. MNXR113436_c5
   MNXM8 + MNXM741109 → MNXM10 + MNXM13 + MNXM404  (cytosol_5)
   Genes: HLX47_RS11940

23105. MNXR95752_c5
   MNXM8 + H2O + MNXM2212 → 2 MNXM1 + MNXM10 + MNXM29  (cytosol_5)
   Genes: HLX47_RS12220 and HLX47_RS02115 and HLX47_RS11710

23106. MNXR152949_c5
   MNXM8 + H2O + MNXM1745 → 2 MNXM1 + MNXM10 + MNXM728089  (cytosol_5)
   Genes: HLX47_RS12220 and HLX47_RS02115 and HLX47_RS11710

23107. MNXR145162_c5_r
   MNXM8 + MNXM1104724 → MNXM1 + MNXM10 + MNXM1093448  (cytosol_5)
   Genes: HLX47_RS06930

23108. MNXR135779_c5_r
   MNXM8 + MNXM1469 → MNXM1 + MNXM10 + MNXM5960  (cytosol_5)
   Genes: HLX47_RS10465

23109. MNXR135787_c5_r
   MNXM8 + MNXM728703 → MNXM1 + MNXM10 + MNXM5958  (cytosol_5)
   Genes: HLX47_RS10465

23110. MNXR145013_c5_r
   MNXM8 + MNXM728793 → MNXM1 + MNXM10 + MNXM172  (cytosol_5)
   Genes: HLX47_RS02115 or HLX47_RS05275 or HLX47_RS05540 or HLX47_RS05580 or HLX47_RS12220 or HLX47_RS13245 or HLX47_RS13790

23111. MNXR135785_c5_r
   MNXM8 + MNXM162484 → MNXM1 + MNXM10 + MNXM728720  (cytosol_5)
   Genes: HLX47_RS10465

23112. MNXR145063_c5
   MNXM3 + MNXM37 + MNXM71 → MNXM1 + MNXM11 + MNXM728294 + MNXM741207  (cytosol_5)

23113. MNXR95107_c5
   MNXM3 + H2O + MNXM37 + MNXM6955 → 3 MNXM1 + MNXM11 + MNXM728294 + MNXM741173 + MNXM5574  (cytosol_5)
   Genes: HLX47_RS07580

23114. MNXR151718_c5_r
   MNXM741334 + MNXM2245 → H2O + MNXM738804 + MNXM729079  (cytosol_5)
   Genes: HLX47_RS11085

23115. MNXR150010_c5
   H2O + MNXM729079 + MNXM163551 → MNXM741334 + MNXM731288  (cytosol_5)
   Genes: HLX47_RS02380

23116. MNXR150010_c5_r
   MNXM741334 + MNXM731288 → H2O + MNXM729079 + MNXM163551  (cytosol_5)
   Genes: HLX47_RS02380

23117. MNXR152999_c5
   MNXM741334 + MNXM1103086 → 2 MNXM1 + MNXM728294 + MNXM726339 + MNXM729076  (cytosol_5)
   Genes: HLX47_RS07080

23118. MNXR145590_c5
   MNXM741334 + MNXM1106045 → H2O + MNXM729076 + MNXM738804  (cytosol_5)
   Genes: HLX47_RS02385 or HLX47_RS01980 or HLX47_RS09015 or HLX47_RS11085

23119. MNXR145595_c5
   MNXM741334 + MNXM8825 → H2O + MNXM729076 + MNXM738804  (cytosol_5)

23120. MNXR146338_c5
   MNXM3 + MNXM741334 → H2O + MNXM729076 + MNXM286  (cytosol_5)
   Genes: HLX47_RS00100 or (HLX47_RS08945 and HLX47_RS08940)

23121. MNXR146342_c5
   MNXM741334 + MNXM1103553 → H2O + MNXM729076 + MNXM344  (cytosol_5)
   Genes: HLX47_RS00100 or (HLX47_RS08945 and HLX47_RS08940)

23122. MNXR102044_c5
   H2O + MNXM344 → MNXM1 + MNXM9 + MNXM436  (cytosol_5)

23123. MNXR146346_c5
   MNXM741334 + MNXM1103718 → H2O + MNXM729076 + MNXM360  (cytosol_5)
   Genes: HLX47_RS00100 or (HLX47_RS08945 and HLX47_RS08940)

23124. MNXR110979_c5
   2 H2O + MNXM360 → MNXM1 + MNXM11 + MNXM729302 + MNXM234  (cytosol_5)

23125. MNXR102046_c5
   H2O + MNXM360 → MNXM1 + MNXM9 + MNXM411  (cytosol_5)

23126. MNXR146350_c5
   MNXM741334 + MNXM1101474 → H2O + MNXM729076 + MNXM452  (cytosol_5)
   Genes: HLX47_RS00100 or (HLX47_RS08945 and HLX47_RS08940)

23127. MNXR97822_c5
   H2O + MNXM452 → 2 MNXM1 + MNXM11 + MNXM234  (cytosol_5)
   Genes: HLX47_RS09845

23128. MNXR102047_c5
   H2O + MNXM452 → MNXM1 + MNXM9 + MNXM572  (cytosol_5)

23129. MNXR145906_c5
   MNXM741334 + MNXM1104555 → MNXM1 + MNXM726339 + MNXM1103458 + MNXM729079  (cytosol_5)
   Genes: HLX47_RS07080

23130. MNXR152929_c5
   MNXM1094289 + MNXM418 + MNXM741334 → MNXM1 + MNXM26 + MNXM726339 + MNXM738068 + MNXM729079  (cytosol_5)
   Genes: HLX47_RS05875 or HLX47_RS08765

23131. MNXR146349_c5
   MNXM741334 + MNXM1103718 → H2O + MNXM360 + MNXM729079  (cytosol_5)
   Genes: HLX47_RS08945

23132. MNXR146345_c5
   MNXM741334 + MNXM1103553 → H2O + MNXM344 + MNXM729079  (cytosol_5)
   Genes: HLX47_RS08945

23133. MNXR152914_c5
   MNXM1094289 + MNXM741334 + MNXM739517 → MNXM1 + MNXM26 + MNXM726339 + MNXM123 + MNXM729079  (cytosol_5)
   Genes: HLX47_RS05875

23134. MNXR153002_c5
   MNXM741334 + MNXM1103086 → MNXM1 + MNXM728294 + MNXM726339 + MNXM729079  (cytosol_5)
   Genes: HLX47_RS07080

23135. MNXR146352_c5
   MNXM741334 + MNXM1101474 → H2O + MNXM452 + MNXM729079  (cytosol_5)
   Genes: HLX47_RS08945

23136. MNXR146341_c5
   MNXM3 + MNXM741334 → H2O + MNXM286 + MNXM729079  (cytosol_5)
   Genes: HLX47_RS08945

23137. MNXR145593_c5_r
   MNXM741334 + MNXM1106044 → H2O + MNXM738804 + MNXM729079  (cytosol_5)
   Genes: HLX47_RS09015 and HLX47_RS02385 and HLX47_RS01980 or HLX47_RS11085

23138. MNXR111752_c5
   H2O + MNXM1104405 → 2 MNXM1 + MNXM727276 + MNXM7161  (cytosol_5)

23139. MNXR190920_c5_r
   MNXM1105985 + MNXM1277 → MNXM727276 + MNXM9096  (cytosol_5)
   Genes: HLX47_RS02770

23140. MNXR134955_c5
   MNXM728536 + MNXM731940 → MNXM13 + MNXM740696 + MNXM10116  (cytosol_5)
   Genes: HLX47_RS10575

23141. MNXR152834_c5
   MNXM735438 + MNXM1104435 → MNXM732620 + MNXM1104661  (cytosol_5)
   Genes: HLX47_RS06925

23142. MNXR191997_c5
   MNXM3 + MNXM729972 → MNXM1 + MNXM40333 + MNXM1103415  (cytosol_5)

23143. MNXR153054_c5
   MNXM3 + H2O → MNXM1 + MNXM9 + MNXM40333  (cytosol_5)
   Genes: HLX47_RS03095

23144. MNXR145807_c5
   MNXM3 + H2O → MNXM1 + MNXM11 + MNXM728294  (cytosol_5)
   Genes: HLX47_RS08805

23145. MNXR146087_c5
   MNXM3 + MNXM738283 → MNXM40333 + MNXM733934  (cytosol_5)
   Genes: HLX47_RS01310

23146. MNXR103050_c5
   MNXM3 + MNXM734864 → MNXM1 + MNXM40333 + MNXM735771  (cytosol_5)
   Genes: HLX47_RS12175

23147. MNXR146238_c5
   MNXM3 + MNXM735687 → MNXM1 + MNXM40333 + MNXM145  (cytosol_5)
   Genes: HLX47_RS04405

23148. MNXR146241_c5
   MNXM3 + MNXM735691 → MNXM1 + MNXM40333 + MNXM901  (cytosol_5)
   Genes: HLX47_RS01260 or HLX47_RS04405

23149. MNXR166070_c5
   MNXM3 + MNXM731755 → MNXM1 + MNXM40333 + MNXM1104186  (cytosol_5)
   Genes: HLX47_RS13270

23150. MNXR104379_c5
   MNXM3 + MNXM602 → MNXM1 + MNXM40333 + MNXM1265  (cytosol_5)
   Genes: HLX47_RS02885

23151. MNXR104886_c5
   MNXM3 + MNXM730135 → MNXM1 + MNXM728294 + MNXM256  (cytosol_5)
   Genes: HLX47_RS12655

23152. MNXR151766_c5
   MNXM3 + MNXM727819 → MNXM1 + MNXM40333 + MNXM1238  (cytosol_5)

23153. MNXR138674_c5
   MNXM3 + 2 H2O + MNXM722719 → MNXM1 + MNXM741173 + MNXM9 + MNXM40333  (cytosol_5)
   Genes: HLX47_RS03195

23154. MNXR146894_c5
   MNXM3 + MNXM735704 → MNXM40333 + MNXM729018  (cytosol_5)
   Genes: HLX47_RS02575

23155. MNXR147611_c5
   H2O + MNXM729018 → MNXM1 + MNXM9 + MNXM735704  (cytosol_5)

23156. MNXR147616_c5
   MNXM704 + MNXM729018 → MNXM1 + MNXM266 + MNXM735704  (cytosol_5)
   Genes: HLX47_RS01425

23157. MNXR102033_c5
   H2O + MNXM266 → MNXM9 + MNXM704  (cytosol_5)
   Genes: HLX47_RS00465 or HLX47_RS10400

23158. MNXR95433_c5
   MNXM3 + MNXM704 → MNXM1 + MNXM40333 + MNXM266  (cytosol_5)
   Genes: HLX47_RS01425

23159. MNXR96702_c5
   MNXM3 + MNXM90 → MNXM1 + MNXM40333 + MNXM229  (cytosol_5)
   Genes: HLX47_RS11235

23160. MNXR190808_c5
   MNXM1103718 + MNXM229 → MNXM11 + MNXM1103046  (cytosol_5)
   Genes: HLX47_RS01055

23161. MNXR190726_c5
   MNXM3 + MNXM304 → MNXM11 + MNXM1104306  (cytosol_5)
   Genes: HLX47_RS02520

23162. MNXR142232_c5
   MNXM1104306 + MNXM729239 → MNXM1 + MNXM728294 + MNXM96075  (cytosol_5)
   Genes: HLX47_RS02520

23163. MNXR106966_c5
   MNXM3 + MNXM742 → MNXM40333 + MNXM138  (cytosol_5)
   Genes: HLX47_RS07720

23164. MNXR151801_c5
   MNXM3 + MNXM727819 → MNXM1 + MNXM40333 + MNXM738644  (cytosol_5)
   Genes: HLX47_RS13270

23165. MNXR146243_c5
   MNXM3 + MNXM735686 → MNXM1 + MNXM40333 + MNXM901  (cytosol_5)
   Genes: HLX47_RS04405

23166. MNXR151239_c5
   MNXM3 + MNXM731177 → MNXM1 + MNXM40333 + MNXM732594  (cytosol_5)
   Genes: HLX47_RS12120

23167. MNXR146101_c5_r
   MNXM732594 → MNXM1108138  (cytosol_5)
   Genes: HLX47_RS12145

23168. MNXR95885_c5
   MNXM3 + MNXM727034 → MNXM1 + MNXM40333 + MNXM373  (cytosol_5)
   Genes: HLX47_RS12175

23169. MNXR153525_c5
   MNXM3 + MNXM1101253 → MNXM1 + MNXM40333 + MNXM731750  (cytosol_5)
   Genes: HLX47_RS01260 or HLX47_RS09005 or HLX47_RS13270

23170. MNXR95866_c5
   MNXM3 + MNXM3059 → MNXM1 + MNXM40333 + MNXM730898  (cytosol_5)
   Genes: HLX47_RS12175

23171. MNXR188840_c5
   MNXM3 + H2O + MNXM1676 → MNXM1 + MNXM11 + MNXM9 + MNXM1104411  (cytosol_5)
   Genes: HLX47_RS11410

23172. MNXR190609_c5
   MNXM3 + MNXM1103323 → MNXM1 + MNXM40333 + MNXM1103360  (cytosol_5)
   Genes: HLX47_RS07120

23173. MNXR188836_c5
   MNXM3 + MNXM2282 → MNXM1 + MNXM11 + MNXM1103323  (cytosol_5)
   Genes: HLX47_RS01740 or HLX47_RS07115

23174. MNXR149349_c5
   MNXM3 + MNXM734512 → MNXM40333 + MNXM6057  (cytosol_5)
   Genes: HLX47_RS01425

23175. MNXR153020_c5
   MNXM3 + MNXM739527 + MNXM90751 → MNXM1 + MNXM11 + MNXM728294 + MNXM741231  (cytosol_5)
   Genes: HLX47_RS01225

23176. MNXR146548_c5
   MNXM3 + MNXM142 + MNXM90883 → 2 MNXM1 + MNXM11 + MNXM728294 + MNXM741236  (cytosol_5)
   Genes: HLX47_RS03580

23177. MNXR135312_c5
   MNXM3 + MNXM93335 → MNXM40333 + MNXM93334  (cytosol_5)
   Genes: HLX47_RS02615

23178. MNXR108967_c5
   MNXM3 + MNXM304 + MNXM96174 → MNXM1 + MNXM11 + MNXM728294 + MNXM1905  (cytosol_5)
   Genes: HLX47_RS02520

23179. MNXR145801_c5
   H2O + MNXM728062 → MNXM1 + MNXM9 + MNXM2174  (cytosol_5)

23180. MNXR145196_c5
   MNXM83 + MNXM726465 → MNXM11 + MNXM731636  (cytosol_5)
   Genes: HLX47_RS02590 and HLX47_RS02580

23181. MNXR160189_c5
   MNXM83 + MNXM731636 → MNXM11 + MNXM811  (cytosol_5)

23182. MNXR97408_c5
   MNXM552 + MNXM811 → MNXM11 + MNXM13 + MNXM558  (cytosol_5)
   Genes: HLX47_RS10335

23183. MNXR100796_c5
   MNXM83 → MNXM132  (cytosol_5)
   Genes: HLX47_RS04445

23184. MNXR100796_c5_r
   MNXM132 → MNXM83  (cytosol_5)
   Genes: HLX47_RS04445

23185. MNXR188567_c5
   5 MNXM83 + MNXM1103344 → 5 MNXM11 + MNXM811  (cytosol_5)

23186. MNXR146116_c5
   MNXM83 + MNXM732670 → MNXM11 + MNXM726465  (cytosol_5)
   Genes: HLX47_RS02590 and HLX47_RS02580

23187. MNXR137493_c5
   MNXM552 + MNXM726465 → MNXM11 + MNXM13 + MNXM8527  (cytosol_5)
   Genes: HLX47_RS10335

23188. MNXR122713_c5
   MNXM1102072 + MNXM8527 → MNXM1 + MNXM1102167 + MNXM7517  (cytosol_5)
   Genes: HLX47_RS02585

23189. MNXR145197_c5
   MNXM83 + MNXM726465 → MNXM1 + MNXM11 + MNXM731634  (cytosol_5)
   Genes: HLX47_RS02590 and HLX47_RS02580

23190. MNXR195401_c5
   7 MNXM83 + MNXM1102546 → 7 MNXM1 + 7 MNXM11 + MNXM1137674  (cytosol_5)
   Genes: HLX47_RS08335

23191. MNXR195399_c5
   H2O + MNXM1137674 → 2 MNXM1 + MNXM9 + MNXM733032  (cytosol_5)
   Genes: HLX47_RS00840

23192. MNXR144688_c5_r
   MNXM1137674 + MNXM7630 → MNXM739669 + MNXM5258  (cytosol_5)
   Genes: HLX47_RS11145 and HLX47_RS02490

23193. MNXR144688_c5
   MNXM739669 + MNXM5258 → MNXM1137674 + MNXM7630  (cytosol_5)
   Genes: HLX47_RS11145 and HLX47_RS02490

23194. MNXR112681_c5
   7 MNXM83 + MNXM868 → 9 MNXM1 + 7 MNXM11 + MNXM731627  (cytosol_5)
   Genes: HLX47_RS08335

23195. MNXR112252_c5
   MNXM83 + MNXM7287 → 3 MNXM1 + MNXM11 + MNXM731628  (cytosol_5)
   Genes: HLX47_RS08335

23196. MNXR110952_c5
   MNXM83 + MNXM731628 → MNXM1 + MNXM11 + MNXM1137674  (cytosol_5)
   Genes: HLX47_RS08335

23197. MNXR112251_c5
   MNXM83 + MNXM7288 → MNXM1 + MNXM11 + MNXM7287  (cytosol_5)
   Genes: HLX47_RS08335

23198. MNXR112250_c5
   MNXM83 + MNXM7285 → MNXM1 + MNXM11 + MNXM7288  (cytosol_5)
   Genes: HLX47_RS08335

23199. MNXR112249_c5
   MNXM83 + MNXM7286 → MNXM1 + MNXM11 + MNXM7285  (cytosol_5)
   Genes: HLX47_RS08335

23200. MNXR191093_c5
   MNXM83 + MNXM1103344 → MNXM1 + MNXM11 + MNXM1102546  (cytosol_5)
   Genes: HLX47_RS08335

23201. MNXR145011_c5
   MNXM83 + MNXM728266 → MNXM1 + MNXM11 + MNXM732668  (cytosol_5)
   Genes: HLX47_RS02590 or HLX47_RS02580

23202. MNXR146117_c5
   MNXM83 + MNXM732668 → MNXM1 + MNXM11 + MNXM726465  (cytosol_5)
   Genes: HLX47_RS02590 or HLX47_RS02580

23203. MNXR150516_c5
   4 MNXM83 + MNXM1103344 → 4 MNXM1 + 4 MNXM11 + MNXM731634  (cytosol_5)
   Genes: HLX47_RS02590 or HLX47_RS02580

23204. MNXR188988_c5
   MNXM1103104 + MNXM1103553 → MNXM1 + MNXM1103285 + MNXM1104823  (cytosol_5)
   Genes: HLX47_RS03225

23205. MNXR173147_c5
   H2O + MNXM1103104 → MNXM158 + MNXM3548  (cytosol_5)
   Genes: HLX47_RS06065 or HLX47_RS10265

23206. MNXR153385_c5
   MNXM1102072 + MNXM35431 → MNXM1 + MNXM1102167 + MNXM1106873  (cytosol_5)
   Genes: HLX47_RS02585

23207. MNXR110922_c5
   MNXM1102072 + MNXM414 → MNXM1 + MNXM1102167 + MNXM2152  (cytosol_5)
   Genes: HLX47_RS07095

23208. MNXR149828_c5
   MNXM1102072 + MNXM2152 → MNXM1102167 + MNXM739345  (cytosol_5)
   Genes: HLX47_RS07095

23209. MNXR108440_c5
   MNXM1102072 + MNXM92324 → MNXM1102167 + MNXM92449  (cytosol_5)
   Genes: HLX47_RS00245 or HLX47_RS06115

23210. MNXR153285_c5
   MNXM1102072 + MNXM1107765 → MNXM1 + MNXM1102167 + MNXM1108276  (cytosol_5)
   Genes: HLX47_RS02070

23211. MNXR188982_c5
   MNXM1102072 + MNXM1903 → MNXM1 + MNXM1102167 + MNXM90440  (cytosol_5)
   Genes: HLX47_RS05565 or HLX47_RS02585 and HLX47_RS05565

23212. MNXR190674_c5
   MNXM1102072 + MNXM2178 → MNXM1 + MNXM1102167 + MNXM509  (cytosol_5)
   Genes: HLX47_RS05565

23213. MNXR99881_c5
   MNXM509 + MNXM66 → MNXM77 + MNXM223  (cytosol_5)
   Genes: HLX47_RS08105

23214. MNXR101441_c5
   MNXM509 + MNXM1107192 → MNXM223 + MNXM46  (cytosol_5)
   Genes: HLX47_RS04535 or HLX47_RS09130

23215. MNXR101275_c5
   MNXM509 + MNXM731835 → MNXM23 + MNXM223  (cytosol_5)
   Genes: HLX47_RS11300 and HLX47_RS05840

23216. MNXR97421_c5
   MNXM509 + MNXM252 → MNXM223 + MNXM235  (cytosol_5)
   Genes: HLX47_RS06010

23217. MNXR122271_c5
   MNXM1103553 + MNXM1102072 + MNXM36 → MNXM1 + MNXM1103313 + MNXM738804 + MNXM1100966 + MNXM8975  (cytosol_5)
   Genes: HLX47_RS04000

23218. MNXR188537_c5
   H2O + MNXM1103553 → MNXM1 + MNXM9 + MNXM1103285  (cytosol_5)
   Genes: HLX47_RS00820 or HLX47_RS01650 or HLX47_RS08080 or HLX47_RS08290 or (HLX47_RS01645 and HLX47_RS01650 and HLX47_RS10020)

23219. MNXR188543_c5
   H2O + MNXM1103553 → MNXM1 + MNXM11 + MNXM1101285  (cytosol_5)
   Genes: HLX47_RS08805

23220. MNXR189537_c5
   H2O + MNXM1103553 → MNXM1 + MNXM1103590  (cytosol_5)
   Genes: HLX47_RS01390

23221. MNXR110978_c5
   3 H2O + MNXM1103553 → 2 MNXM1 + 2 MNXM9 + MNXM2470  (cytosol_5)
   Genes: HLX47_RS11320